Pathway: Metabolic pathways - Paenibacillus sophorae (part 5 of 8)
KEGG pathway psop01100
Organism: Paenibacillus sophorae (Prokaryotes > Bacteria > Bacilli > Paenibacillus)
The steps and any description are KEGG's general ones. This genome's genes are matched to them by orthology.

Assimilatory sulfate reduction, sulfate => H2S (module M00176, partly present)
Step 4: Sulfite <=> Hydrogen sulfide. Hydrogen sulfide + 3 NADP+ + 3 H2O <=> Sulfite + 3 NADPH + 3 H+ (R00858, EC 1.8.1.2). Catalysed by sulfite reductase (NADPH) flavoprotein alpha-component: KP014_17780, KP014_18215; sulfite reductase (NADPH) hemoprotein beta-component: cysI (KP014_18210).

Isoleucine biosynthesis, pyruvate => 2-oxobutanoate (module M00535, partly present)
Step 1: Pyruvate <=> (R)-2-Methylmalate. Reaction R07399. No gene is listed for this step.
Step 2: (R)-2-Methylmalate <=> 2-Methylmaleate. (R)-2-Methylmalate <=> 2-Methylmaleate + H2O (R03896, EC 4.2.1.35). Catalysed by 3-isopropylmalate/(R)-2-methylmalate dehydratase large subunit: leuC; 3-isopropylmalate/(R)-2-methylmalate dehydratase small subunit: leuD.
Step 3: 2-Methylmaleate <=> D-erythro-3-Methylmalate. 2-Methylmaleate + H2O <=> D-erythro-3-Methylmalate (R03898, EC 4.2.1.35). Catalysed by 3-isopropylmalate/(R)-2-methylmalate dehydratase large subunit: leuC; 3-isopropylmalate/(R)-2-methylmalate dehydratase small subunit: leuD.
Step 4: D-erythro-3-Methylmalate <=> 2-Oxobutanoate. 2-Oxobutanoate + CO2 + NADH + H+ <=> D-erythro-3-Methylmalate + NAD+ (R00994, EC 1.1.1.85). Catalysed by 3-isopropylmalate dehydrogenase: leuB.

Assimilatory nitrate reduction, nitrate => ammonia (module M00531, partly present)
Step 1: Nitrate <=> Nitrite. Reaction R00791 or R00794 or R00796 or R00798. No gene is listed for this step.
Step 2: Nitrite <=> Ammonia. Ammonia + 2 H2O + 6 Oxidized ferredoxin <=> Nitrite + 6 Reduced ferredoxin + 6 H+ (R00790, EC 1.7.7.1). Catalysed by ferredoxin-nitrite reductase: KP014_00600. Alternatively: Ammonia + 3 NAD+ + 2 H2O <=> Nitrite + 3 NADH + 3 H+ (R00787, EC 1.7.1.4). Catalysed by nitrite reductase [NAD(P)H] small subunit: nirD (KP014_16630), nirD (KP014_23240); nitrite reductase [NAD(P)H] large subunit: nirB (KP014_16625), nirB (KP014_23245). Alternatively: Ammonia + 3 NADP+ + 2 H2O <=> Nitrite + 3 NADPH + 3 H+ (R00789, EC 1.7.1.4). Catalysed by nitrite reductase [NAD(P)H] small subunit: nirD; nitrite reductase [NAD(P)H] large subunit: nirB.

Cysteine biosynthesis, methionine => cysteine (module M00609, partly present)
Step 1: L-Methionine <=> S-Adenosyl-L-methionine. Reaction R00177 (metK), as in step 1 of module M00035.
Step 2: S-Adenosyl-L-methionine <=> S-Adenosyl-L-homocysteine. Reaction R10404. No gene is listed for this step.
Step 3: S-Adenosyl-L-homocysteine <=> S-Ribosyl-L-homocysteine. S-Adenosyl-L-homocysteine + H2O <=> S-Ribosyl-L-homocysteine + Adenine (R00194, EC 3.2.2.9). Catalysed by adenosylhomocysteine nucleosidase: KP014_02305, KP014_10075, KP014_15765, mtnN (KP014_16375).
Step 4: S-Ribosyl-L-homocysteine <=> L-Homocysteine. S-Ribosyl-L-homocysteine <=> (S)-4,5-Dihydroxypentane-2,3-dione + L-Homocysteine (R01291, EC 4.4.1.21). Catalysed by S-ribosylhomocysteine lyase: KP014_10045.
Step 5: L-Homocysteine <=> L-Cystathionine. Reaction R10305. No gene is listed for this step.
Step 6: L-Cystathionine <=> L-Cysteine. Reaction R01001. No gene is listed for this step.

GDP-D-Rha4N biosynthesis, Fru-6P => GDP-D-Rha4N (module M01006, partly present)
Step 1: D-Fructose 6-phosphate <=> D-Mannose 6-phosphate. D-Mannose 6-phosphate <=> D-Fructose 6-phosphate (R00772, EC 5.3.1.8). Catalysed by mannose-6-phosphate isomerase: KP014_10275.
Step 2: D-Mannose 6-phosphate <=> D-Mannose 1-phosphate. Reaction R01818. No gene is listed for this step.
Step 3: D-Mannose 1-phosphate <=> GDP-mannose. GTP + D-Mannose 1-phosphate <=> Diphosphate + GDP-mannose (R00885, EC 2.7.7.13). Catalysed by mannose-1-phosphate guanylyltransferase: KP014_08305, KP014_25430.
Step 4: GDP-mannose <=> GDP-4-dehydro-6-deoxy-D-mannose. Reaction R00888 (gmd), as in step 1 of module M01016.
Step 5: GDP-4-dehydro-6-deoxy-D-mannose <=> GDP-4-amino-4,6-dideoxy-alpha-D-mannose. Reaction R10460. No gene is listed for this step.

Acylglycerol degradation (module M00098, partly present)
Step 1: Triacylglycerol <=> 1,2-Diacyl-sn-glycerol. Triacylglycerol + H2O <=> 1,2-Diacyl-sn-glycerol + Fatty acid (R02250, EC 3.1.1.3). Catalysed by triacylglycerol lipase: KP014_21625.
Step 2: 1,2-Diacyl-sn-glycerol <=> 1-Acylglycerol. 1,2-Diacyl-sn-glycerol + H2O <=> 1-Acylglycerol + Fatty acid (R02687, EC 3.1.1.3). Catalysed by triacylglycerol lipase: KP014_21625.
Step 3: 1-Acylglycerol <=> Glycerol. Reaction R01351. No gene is listed for this step.

Glycogen degradation, glycogen => glucose-6P (module M00855, partly present)
Step 1: Starch <=> D-Glucose 1-phosphate. Starch + Orthophosphate <=> Amylose + D-Glucose 1-phosphate (R02111, EC 2.4.1.1). Catalysed by glycogen phosphorylase: KP014_06285, glgP (KP014_07855); pullulanase: pulA (KP014_04805), pulA (KP014_11730).
Step 2: D-Glucose 1-phosphate <=> D-Glucose 6-phosphate (R08639, EC 5.4.2.2). Catalysed by phosphoglucomutase: KP014_00980.

Guanine ribonucleotide degradation, GMP => Urate (module M00959, partly present)
Step 1: GMP <=> Guanosine. GMP + H2O <=> Guanosine + Orthophosphate (R01227, EC 3.1.3.5). Catalysed by 5'-nucleotidase: KP014_12160; 2',3'-cyclic-nucleotide 2'-phosphodiesterase / 3'-nucleotidase / 5'-nucleotidase: KP014_11365.
Step 2: Guanosine <=> Guanine. Guanosine + Orthophosphate <=> Guanine + alpha-D-Ribose 1-phosphate (R02147, EC 2.4.2.1). Catalysed by purine-nucleoside phosphorylase: KP014_22740, KP014_22745; purine-nucleoside/S-methyl-5'-thioadenosine phosphorylase / adenosine deaminase: pgeF; purine/pyrimidine-nucleoside phosphorylase: KP014_09940.
Step 3: Guanine <=> Xanthine. Reaction R01676. No gene is listed for this step.
Step 4: Xanthine <=> Urate. Reaction R02103 or R02107. No gene is listed for this step.

CDP-Abe biosynthesis, Glc-1P => CDP-Abe (module M01030, partly present)
Step 1: D-Glucose 1-phosphate <=> CDP-glucose. CTP + D-Glucose 1-phosphate <=> Diphosphate + CDP-glucose (R00956, EC 2.7.7.33). Catalysed by glucose-1-phosphate cytidylyltransferase: rfbF (KP014_14030), rfbF (KP014_25630).
Step 2: CDP-glucose <=> CDP-4-dehydro-6-deoxy-D-glucose. CDP-glucose <=> CDP-4-dehydro-6-deoxy-D-glucose + H2O (R02426, EC 4.2.1.45). Catalysed by CDP-glucose 4,6-dehydratase: rfbG (KP014_14055), rfbG (KP014_25625).
Step 3: CDP-4-dehydro-6-deoxy-D-glucose <=> CDP-4-dehydro-3,6-dideoxy-D-glucose. Reaction R03391 or R03392. No gene is listed for this step.
Step 4: CDP-4-dehydro-3,6-dideoxy-D-glucose <=> CDP-abequose. Reaction R08711. No gene is listed for this step.

UDP-Xyl/L-Ara biosynthesis, UDP-Glc => UDP-Xyl => UDP-L-Ala (module M00997, partly present)
Step 1: UDP-glucose <=> UDP-glucuronate. UDP-glucose + H2O + 2 NAD+ <=> UDP-glucuronate + 2 NADH + 2 H+ (R00286, EC 1.1.1.22). Catalysed by UDPglucose 6-dehydrogenase: KP014_08300, KP014_25040.
Step 2: UDP-glucuronate <=> UDP-D-xylose. UDP-glucuronate <=> UDP-D-xylose + CO2 (R01384, EC 4.1.1.35). Catalysed by UDP-glucuronate decarboxylase: KP014_18855.
Step 3: UDP-D-xylose <=> UDP-L-arabinose. Reaction R01473. No gene is listed for this step.

Further reactions
- Propenoyl-CoA <=> Propanoyl-CoA. Propanoyl-CoA + NADP+ <=> Propenoyl-CoA + NADPH + H+ (R00919, EC 1.3.1.-). Catalysed by acrylyl-CoA reductase (NADPH): KP014_15060.
- 2-Hydroxymuconate <=> gamma-Oxalocrotonate (R03966, EC 5.3.2.6). Catalysed by 4-oxalocrotonate tautomerase: KP014_04300, KP014_13245.
- Acetaldehyde <=> Acetyl-CoA. Acetaldehyde + CoA + NAD+ <=> Acetyl-CoA + NADH + H+ (R00228, EC 1.2.1.10). Catalysed by acetaldehyde dehydrogenase / alcohol dehydrogenase: adhE (KP014_23220).
- 2-Hydroxy-5-methyl-cis,cis-muconate <=> 2-Oxo-5-methyl-cis-muconate (R05389, EC 5.3.2.6). Catalysed by 4-oxalocrotonate tautomerase: KP014_04300, KP014_13245.
- 2-Oxoglutarate + Acetyl-CoA <=> (R)-2-Hydroxybutane-1,2,4-tricarboxylate. Acetyl-CoA + H2O + 2-Oxoglutarate <=> (R)-2-Hydroxybutane-1,2,4-tricarboxylate + CoA (R00271, EC 2.3.3.14). Catalysed by homocitrate synthase NifV: KP014_14795, KP014_14800, KP014_25280.
- Crotonoyl-CoA <=> (2S)-Ethylmalonyl-CoA. (2S)-Ethylmalonyl-CoA + NADP+ <=> Crotonoyl-CoA + CO2 + NADPH + H+ (R09291, EC 1.3.1.85). Catalysed by crotonyl-CoA carboxylase/reductase: ccrA (KP014_14685).
- 2-Oxoglutarate <=> L-Glutamate. L-Glutamate + NADP+ + H2O <=> 2-Oxoglutarate + Ammonia + NADPH + H+ (R00248, EC 1.4.1.13). Catalysed by glutamate synthase (NADPH) large chain: gltB (KP014_08455); glutamate synthase (NADPH) small chain: KP014_04810, KP014_18980.
- 5'-Methylthioadenosine <=> 5-Methylthio-D-ribose. 5'-Methylthioadenosine + H2O <=> Adenine + 5-Methylthio-D-ribose (R01401, EC 3.2.2.9). Catalysed by adenosylhomocysteine nucleosidase: KP014_02305, KP014_10075, KP014_15765, mtnN.
- 5'-Methylthioadenosine <=> S-Methyl-5-thio-D-ribose 1-phosphate. 5'-Methylthioadenosine + Orthophosphate <=> Adenine + S-Methyl-5-thio-D-ribose 1-phosphate (R01402, EC 2.4.2.28). Catalysed by purine-nucleoside/S-methyl-5'-thioadenosine phosphorylase / adenosine deaminase: pgeF.
- 2-Hydroxy-3-keto-5-methylthiopentenyl-1-phosphate <=> 1,2-Dihydroxy-5-(methylthio)pent-1-en-3-one. 2-Hydroxy-3-keto-5-methylthiopentenyl-1-phosphate + H2O <=> 1,2-Dihydroxy-5-(methylthio)pent-1-en-3-one + Orthophosphate (R07394, EC 3.1.3.87). Catalysed by 2-hydroxy-3-keto-5-methylthiopentenyl-1-phosphate phosphatase: KP014_07040.
- trans-Anhydromevalonate 5-phosphate <=> Isopentenyl phosphate. trans-Anhydromevalonate 5-phosphate <=> Isopentenyl phosphate + CO2 (R12895, EC 4.1.1.126). Catalysed by flavin prenyltransferase: KP014_22330.
- Dolichyl phosphate D-mannose + [Protein]-L-serine <=> (Man)1 (Ser/Thr)1. Dolichyl phosphate D-mannose + [Protein]-L-serine <=> Dolichyl phosphate + G13027 (R07620, EC 2.4.1.109). Catalysed by dolichyl-phosphate-mannose-protein mannosyltransferase: KP014_06595.
- L-2-Aminoadipate <=> 2-Oxoadipate. L-2-Aminoadipate + 2-Oxoglutarate <=> 2-Oxoadipate + L-Glutamate (R01939, EC 2.6.1.39). Catalysed by 2-aminoadipate transaminase: KP014_11705, KP014_11985, KP014_24180.
- Hydroxypyruvate <=> D-Glycerate. D-Glycerate + NAD+ <=> Hydroxypyruvate + NADH + H+ (R01388, EC 1.1.1.26, 1.1.1.81). Catalysed by glyoxylate reductase: KP014_14925; glyoxylate/hydroxypyruvate/2-ketogluconate reductase: KP014_02195, KP014_11145.
- D-Glycerate <=> 2-Phospho-D-glycerate. D-Glycerate + ATP <=> 2-Phospho-D-glycerate + ADP (R08572, EC 2.7.1.165). Catalysed by glycerate 2-kinase: KP014_25660.
- 2-Phosphoglycolate <=> Glycolate. 2-Phosphoglycolate + H2O <=> Glycolate + Orthophosphate (R01334, EC 3.1.3.18). Catalysed by phosphoglycolate phosphatase: KP014_01850, KP014_01990, KP014_11590, KP014_23415.
- Glyoxylate + L-Glutamate <=> 2-Oxoglutarate + Glycine. Glycine + 2-Oxoglutarate <=> Glyoxylate + L-Glutamate (R00372, EC 2.6.1.44, 2.6.1.-). Catalysed by alanine-glyoxylate transaminase / (R)-3-amino-2-methylpropionate-pyruvate transaminase: KP014_05440; 2-aminoadipate transaminase: KP014_11705, KP014_11985, KP014_24180.
- Glyoxylate <=> Glycine. L-Alanine + Glyoxylate <=> Pyruvate + Glycine (R00369, EC 2.6.1.44, 2.6.1.-). Catalysed by alanine-glyoxylate transaminase / (R)-3-amino-2-methylpropionate-pyruvate transaminase: KP014_05440; 2-aminoadipate transaminase: KP014_11705, KP014_11985, KP014_24180.
- Hydroxypyruvate <=> D-Glycerate. D-Glycerate + NADP+ <=> Hydroxypyruvate + NADPH + H+ (R01392, EC 1.1.1.79, 1.1.1.81). Catalysed by glyoxylate/hydroxypyruvate/2-ketogluconate reductase: KP014_02195, KP014_11145.
- Uridine <=> alpha-D-Ribose 1-phosphate. Uridine + Orthophosphate <=> Uracil + alpha-D-Ribose 1-phosphate (R01876, EC 2.4.2.2). Catalysed by pyrimidine-nucleoside phosphorylase: KP014_22735; purine/pyrimidine-nucleoside phosphorylase: KP014_09940.
- 1,4-Dihydroxy-2-naphthoate + all-trans-Polyprenyl diphosphate <=> Demethylmenaquinol. all-trans-Polyprenyl diphosphate + 1,4-Dihydroxy-2-naphthoate <=> Demethylmenaquinol + Diphosphate + CO2 (R10757, EC 2.5.1.74). Catalysed by 1,4-dihydroxy-2-naphthoate polyprenyltransferase: KP014_01445.
- Demethylmenaquinol <=> Menaquinol. Demethylmenaquinol + S-Adenosyl-L-methionine <=> Menaquinol + S-Adenosyl-L-homocysteine (R09736, EC 2.1.1.163). Catalysed by demethylmenaquinone methyltransferase / 2-methoxy-6-polyprenyl-1,4-benzoquinol methylase: KP014_22340.
- 4-Hydroxybenzoate + all-trans-Polyprenyl diphosphate <=> 4-Hydroxy-3-polyprenylbenzoate. all-trans-Polyprenyl diphosphate + 4-Hydroxybenzoate <=> 4-Hydroxy-3-polyprenylbenzoate + Diphosphate (R05000, EC 2.5.1.39). Catalysed by 4-hydroxybenzoate polyprenyltransferase: ubiA (KP014_05445), ubiA (KP014_22335).
- 4-Hydroxy-3-polyprenylbenzoate <=> 2-Polyprenylphenol. 2-Polyprenylphenol + CO2 <=> 4-Hydroxy-3-polyprenylbenzoate (R04985, EC 4.1.1.98). Catalysed by flavin prenyltransferase: KP014_22330.
- 2-Methoxy-6-all-trans-polyprenyl-1,4-benzoquinol <=> 5-Methoxy-2-methyl-3-(all-trans-polyprenyl)benzene-1,4-diol. S-Adenosyl-L-methionine + 2-Methoxy-6-all-trans-polyprenyl-1,4-benzoquinol <=> S-Adenosyl-L-homocysteine + 5-Methoxy-2-methyl-3-(all-trans-polyprenyl)benzene-1,4-diol (R09737, EC 2.1.1.201). Catalysed by demethylmenaquinone methyltransferase / 2-methoxy-6-polyprenyl-1,4-benzoquinol methylase: KP014_22340.
- Xylitol <=> D-Xylulose. Xylitol + NAD+ <=> D-Xylulose + NADH + H+ (R01896, EC 1.1.1.14). Catalysed by L-iditol 2-dehydrogenase: KP014_05645, KP014_25365.
- (3S)-3-Hydroxyadipyl-CoA <=> 3-Oxoadipyl-CoA. (3S)-3-Hydroxyadipyl-CoA + NAD+ <=> 3-Oxoadipyl-CoA + NADH + H+ (R06941, EC 1.1.1.157). Catalysed by 3-hydroxybutyryl-CoA dehydrogenase: KP014_22090.
- L-Leucine <=> 4-Methyl-2-oxopentanoate. L-Leucine + 2-Oxoglutarate <=> 4-Methyl-2-oxopentanoate + L-Glutamate (R01090, EC 2.6.1.42). Catalysed by branched-chain amino acid aminotransferase: ilvE.
- 4-Methyl-2-oxopentanoate + Thiamin diphosphate <=> 3-Methyl-1-hydroxybutyl-ThPP + CO2 (R07601, EC 1.2.4.4). Catalysed by 2-oxoisovalerate dehydrogenase E1 component subunit alpha: KP014_22830; 2-oxoisovalerate dehydrogenase E1 component subunit beta: KP014_22825.
- 3-Methyl-1-hydroxybutyl-ThPP + Enzyme N6-(lipoyl)lysine <=> [Dihydrolipoyllysine-residue (2-methylpropanoyl)transferase] S-(3-methylbutanoyl)dihydrolipoyllysine + Thiamin diphosphate (R07602, EC 1.2.4.4). Catalysed by 2-oxoisovalerate dehydrogenase E1 component subunit alpha: KP014_22830; 2-oxoisovalerate dehydrogenase E1 component subunit beta: KP014_22825.
- [Dihydrolipoyllysine-residue (2-methylpropanoyl)transferase] S-(3-methylbutanoyl)dihydrolipoyllysine <=> 3-Methylbutanoyl-CoA + Enzyme N6-(dihydrolipoyl)lysine. 3-Methylbutanoyl-CoA + Enzyme N6-(dihydrolipoyl)lysine <=> CoA + [Dihydrolipoyllysine-residue (2-methylpropanoyl)transferase] S-(3-methylbutanoyl)dihydrolipoyllysine (R04097, EC 2.3.1.168). Catalysed by 2-oxoisovalerate dehydrogenase E2 component (dihydrolipoyl transacylase): KP014_22820.
- Oxaloacetate <=> L-Aspartate. L-Aspartate + 2-Oxoglutarate <=> Oxaloacetate + L-Glutamate (R00355, EC 2.6.1.1). Catalysed by aspartate aminotransferase: KP014_27625.
- N-Acetyl-L-citrulline <=> L-Citrulline. N-Acetyl-L-citrulline + H2O <=> Acetate + L-Citrulline (R09107, EC 3.5.1.16). Catalysed by acetylornithine deacetylase: KP014_27630.
- Anthraniloyl-CoA <=> 2-Methylquinolin-4-ol. Anthraniloyl-CoA + 2 Malonyl-CoA <=> 2-Methylquinolin-4-ol + 3 CO2 + 3 CoA (R12049, EC 2.3.1.-). Catalysed by acyl carrier protein: acpP (KP014_16725), KP014_17150.
- Indoleglycerol phosphate <=> Indole. Indoleglycerol phosphate <=> Indole + D-Glyceraldehyde 3-phosphate (R02340, EC 4.2.1.20). Catalysed by tryptophan synthase alpha chain: trpA; tryptophan synthase beta chain: trpB.
- Nitrogen <=> Ammonia. 16 ATP + Nitrogen + 8 Reduced ferredoxin + 8 H+ + 16 H2O <=> 16 Orthophosphate + 16 ADP + 8 Oxidized ferredoxin + 2 Ammonia + Hydrogen (R05185, EC 1.18.6.1). Catalysed by nitrogenase delta subunit: anfG (KP014_14770); nitrogenase molybdenum-iron protein alpha chain: KP014_07515, anfD (KP014_14765), KP014_16510, KP014_17980, KP014_19365, nifD (KP014_25315); nitrogenase iron protein NifH: nifH (KP014_08680), KP014_14760, nifH (KP014_16520), nifH (KP014_25320), nifH (KP014_26830), KP014_27435; nitrogenase molybdenum-iron protein beta chain: KP014_07510, anfK (KP014_14775), KP014_16505, KP014_17975, KP014_19360, nifK (KP014_25310), KP014_27425.
- Acetate <=> Acetyl-CoA. ATP + Acetate + CoA <=> AMP + Diphosphate + Acetyl-CoA (R00235, EC 6.2.1.1). Catalysed by acetyl-CoA synthetase: KP014_07485, acsA (KP014_15775).
- 2-Oxo-3-hydroxy-4-phosphobutanoate <=> O-Phospho-4-hydroxy-L-threonine. O-Phospho-4-hydroxy-L-threonine + 2-Oxoglutarate <=> 2-Oxo-3-hydroxy-4-phosphobutanoate + L-Glutamate (R05085, EC 2.6.1.52). Catalysed by phosphoserine aminotransferase: serC.
- Prephenate <=> 3-[(4R)-4-Hydroxycyclohexa-1,5-dien-1-yl]-2-oxopropanoate. Prephenate <=> 3-[(4R)-4-Hydroxycyclohexa-1,5-dien-1-yl]-2-oxopropanoate + CO2 (R10934, EC 4.1.1.100). Catalysed by prephenate decarboxylase: KP014_17420.
- L-Dihydroanticapsin <=> L-Anticapsin. L-Dihydroanticapsin + NAD+ <=> L-Anticapsin + NADH + H+ (R10917, EC 1.1.1.385). Catalysed by dihydroanticapsin dehydrogenase: KP014_17250.
- O-Phospho-L-serine <=> N-[(2S)-2-Amino-2-carboxyethyl]-L-glutamate. O-Phospho-L-serine + L-Glutamate <=> N-[(2S)-2-Amino-2-carboxyethyl]-L-glutamate + Orthophosphate (R11705, EC 2.5.1.140). Catalysed by N-(2-amino-2-carboxyethyl)-L-glutamate synthase: sbnA (KP014_27810).
- Thiamin monophosphate <=> Thiamine. Thiamin monophosphate + H2O <=> Thiamine + Orthophosphate (R02135, EC 3.1.3.1, 3.1.3.100). Catalysed by alkaline phosphatase: KP014_00445; ribosome biogenesis GTPase / thiamine phosphate phosphatase: rsgA (KP014_15995), rsgA (KP014_19250).
- Thiamine <=> Thiamin diphosphate. ATP + Thiamine <=> AMP + Thiamin diphosphate (R00619, EC 2.7.6.2). Catalysed by thiamine pyrophosphokinase: KP014_19025.
- UDP-N-acetyl-alpha-D-glucosamine <=> UDP-2-acetamido-2,6-dideoxy-beta-L-arabino-hexos-4-ulose. UDP-N-acetyl-alpha-D-glucosamine <=> UDP-2-acetamido-2,6-dideoxy-beta-L-arabino-hexos-4-ulose + H2O (R09697, EC 4.2.1.115). Catalysed by UDP-N-acetylglucosamine 4,6-dehydratase: KP014_25485.
- UDP-N-acetyl-alpha-D-glucosamine <=> UDP-2-acetamido-4-dehydro-2,6-dideoxyglucose. UDP-N-acetyl-alpha-D-glucosamine <=> UDP-2-acetamido-4-dehydro-2,6-dideoxyglucose + H2O (R10266, EC 4.2.1.135). Catalysed by UDP-N-acetylglucosamine 4,6-dehydratase: KP014_07555.
- 2-trans,6-trans-Farnesal <=> Farnesoic acid. 2-trans,6-trans-Farnesal + NAD+ + H2O <=> Farnesoic acid + NADH + H+ (R08146, EC 1.2.1.3). Catalysed by aldehyde dehydrogenase (NAD+): KP014_04970.
- Dethiobiotin <=> Biotin. Dethiobiotin + Sulfur donor + 2 S-Adenosyl-L-methionine + 2 e- + 2 H+ <=> Biotin + 2 L-Methionine + 2 5'-Deoxyadenosine (R01078, EC 2.8.1.6). Catalysed by biotin synthase: hydE (KP014_16785).
- Maleamate <=> Maleic acid. Maleic acid + Ammonia <=> Maleamate + H2O (R03540, EC 3.5.1.107). Catalysed by maleamate amidohydrolase: KP014_10700.
- L-Threonine <=> 2-Oxobutanoate. L-Threonine <=> 2-Oxobutanoate + Ammonia (R00996, EC 4.3.1.19). Catalysed by threonine dehydratase: ilvA (KP014_06805).
- (Gal)1 (GlcNAc)2 (S)1 <=> (Gal)1 (GlcNAc)1 (S)1. G13074 + H2O <=> G01391 + N-Acetyl-D-glucosamine (R07809, EC 3.2.1.52). Catalysed by hexosaminidase: KP014_04210.
- (Gal)1 (GlcNAc)2 (S)2 <=> (Gal)1 (GlcNAc)1 (S)1. G13073 + H2O <=> G01391 + N-Acetyl-D-glucosamine 6-sulfate (R07810, EC 3.2.1.52). Catalysed by hexosaminidase: KP014_04210.
- 7,8-Dihydroneopterin 3'-triphosphate <=> 6-Pyruvoyltetrahydropterin. 7,8-Dihydroneopterin 3'-triphosphate <=> 6-Pyruvoyltetrahydropterin + Triphosphate (R04286, EC 4.2.3.12). Catalysed by 6-pyruvoyltetrahydropterin/6-carboxytetrahydropterin synthase: queD.
- Ammonia <=> L-Glutamine. ATP + L-Glutamate + Ammonia <=> ADP + Orthophosphate + L-Glutamine (R00253, EC 6.3.1.2). Catalysed by glutamine synthetase: glnA (KP014_11950), glnA (KP014_19145).
- 3-Oxopropanoate <=> Acetyl-CoA. 3-Oxopropanoate + CoA + NAD+ <=> Acetyl-CoA + CO2 + NADH + H+ (R00705, EC 1.2.1.18, 1.2.1.27). Catalysed by malonate-semialdehyde dehydrogenase (acetylating) / methylmalonate-semialdehyde dehydrogenase: KP014_01660.
- 3-Oxopropanoate <=> Acetyl-CoA. 3-Oxopropanoate + CoA + NADP+ <=> Acetyl-CoA + CO2 + NADPH + H+ (R00706, EC 1.2.1.18). Catalysed by malonate-semialdehyde dehydrogenase (acetylating) / methylmalonate-semialdehyde dehydrogenase: KP014_01660.
- O-Phospho-L-homoserine <=> L-Threonine. O-Phospho-L-homoserine + H2O <=> L-Threonine + Orthophosphate (R01466, EC 4.2.3.1). Catalysed by threonine synthase: KP014_07905.
- Reduced FMN <=> FMN. Reduced FMN + NAD+ <=> FMN + NADH + H+ (R05705, EC 1.5.1.39). Catalysed by FMN reductase [NAD(P)H]: KP014_13050.
- 5-Carboxy-2-oxohept-3-enedioate <=> 2-Hydroxyhepta-2,4-dienedioate. 5-Carboxy-2-oxohept-3-enedioate <=> 2-Hydroxyhepta-2,4-dienedioate + CO2 (R04380, EC 4.1.1.68). Catalysed by 5-oxopent-3-ene-1,2,5-tricarboxylate decarboxylase / 2-hydroxyhepta-2,4-diene-1,7-dioate isomerase: KP014_02190.
- 2-Hydroxyhepta-2,4-dienedioate <=> 2-Oxohept-3-enedioate. 2-Oxohept-3-enedioate <=> 2-Hydroxyhepta-2,4-dienedioate (R04134, EC 5.3.3.-). Catalysed by 5-oxopent-3-ene-1,2,5-tricarboxylate decarboxylase / 2-hydroxyhepta-2,4-diene-1,7-dioate isomerase: KP014_02190.
- L-Xylulose 5-phosphate <=> L-Ribulose 5-phosphate. L-Ribulose 5-phosphate <=> L-Xylulose 5-phosphate (R03244, EC 5.1.3.22). Catalysed by L-ribulose-5-phosphate 3-epimerase: KP014_11395.
- L-Serine <=> Pyruvate. L-Serine <=> Pyruvate + Ammonia (R00220, EC 4.3.1.17, 4.3.1.19). Catalysed by L-serine dehydratase: sdaAB (KP014_05220), sdaAA (KP014_05225); threonine dehydratase: ilvA.
- 3-Aminopropanal <=> beta-Alanine. 3-Aminopropanal + NAD+ + H2O <=> beta-Alanine + NADH + H+ (R00904, EC 1.2.1.3). Catalysed by aldehyde dehydrogenase (NAD+): KP014_04970.
- Decaprenol phosphate + UDP-N-acetyl-D-glucosamine <=> GlcNAc-pyrophosphoryldecaprenol. UDP-N-acetyl-D-glucosamine + Decaprenol phosphate <=> UMP + GlcNAc-pyrophosphoryldecaprenol (R12075, EC 2.7.8.35). Catalysed by UDP-GlcNAc:undecaprenyl-phosphate/decaprenyl-phosphate GlcNAc-1-phosphate transferase: KP014_00960.
- 1D-myo-Inositol 3-phosphate <=> myo-Inositol. 1D-myo-Inositol 3-phosphate + H2O <=> myo-Inositol + Orthophosphate (R01187, EC 3.1.3.25). Catalysed by myo-inositol-1(or 4)-monophosphatase: KP014_06480.
- L-Arginine <=> Agmatine. L-Arginine <=> Agmatine + CO2 (R00566, EC 4.1.1.19). Catalysed by arginine decarboxylase: KP014_15680.
- N4-Acetylaminobutanal <=> 4-Acetamidobutanoate. N4-Acetylaminobutanal + NAD+ + H2O <=> 4-Acetamidobutanoate + NADH + H+ (R05050, EC 1.2.1.3). Catalysed by aldehyde dehydrogenase (NAD+): KP014_04970.
- 3-Deoxy-D-manno-octulosonate 8-phosphate <=> 3-Deoxy-D-manno-octulosonate. 3-Deoxy-D-manno-octulosonate 8-phosphate + H2O <=> 3-Deoxy-D-manno-octulosonate + Orthophosphate (R03350, EC 3.1.3.45). Catalysed by 3-deoxy-D-manno-octulosonate 8-phosphate phosphatase (KDO 8-P phosphatase): KP014_28465.
- 1-Acyl-sn-glycerol 3-phosphate <=> Phosphatidate. Phosphatidate + CoA <=> 1-Acyl-sn-glycerol 3-phosphate + Acyl-CoA (R02241, EC 2.3.1.51). Catalysed by 1-acyl-sn-glycerol-3-phosphate acyltransferase: KP014_22415.
- 2,5-Dioxopentanoate <=> 2-Oxoglutarate. 2,5-Dioxopentanoate + NADP+ + H2O <=> 2-Oxoglutarate + NADPH + H+ (R00264, EC 1.2.1.3). Catalysed by aldehyde dehydrogenase (NAD+): KP014_04970.
- (S)-1-Pyrroline-5-carboxylate <=> L-Proline. L-Proline + NAD+ <=> (S)-1-Pyrroline-5-carboxylate + NADH + H+ (R01248, EC 1.5.1.2). Catalysed by pyrroline-5-carboxylate reductase: proC.
- alpha-D-Glucose 6-phosphate <=> D-Glucose 1-phosphate. D-Glucose 1-phosphate <=> alpha-D-Glucose 6-phosphate (R00959, EC 5.4.2.2). Catalysed by phosphoglucomutase: KP014_00980.
- Dihydrolipoylprotein <=> Enzyme N6-(dihydrolipoyl)lysine. Dihydrolipoylprotein + Lipoyl-carrier protein E2 <=> Glycine cleavage system H + Enzyme N6-(dihydrolipoyl)lysine (R12432, EC 2.3.1.204). Catalysed by lipoyl-[GcvH]:protein N-lipoyltransferase: KP014_05950.
- L-Arogenate <=> L-Phenylalanine. L-Arogenate <=> L-Phenylalanine + H2O + CO2 (R00691, EC 4.2.1.51). Catalysed by prephenate dehydratase: pheA.
- UDP-N-acetyl-alpha-D-glucosamine <=> UDP-N-acetyl-D-mannosamine (R00420, EC 5.1.3.14). Catalysed by UDP-N-acetylglucosamine 2-epimerase (non-hydrolysing): wecB (KP014_01085), wecB (KP014_25490).
- D-Ribose 5-phosphate <=> 5-Phospho-alpha-D-ribose 1-diphosphate. ATP + D-Ribose 5-phosphate <=> AMP + 5-Phospho-alpha-D-ribose 1-diphosphate (R01049, EC 2.7.6.1). Catalysed by ribose-phosphate pyrophosphokinase: KP014_03445, KP014_04055.
- D-Ribose 5-phosphate + D-Glyceraldehyde 3-phosphate + L-Glutamine <=> Pyridoxal phosphate. D-Ribose 5-phosphate + D-Glyceraldehyde 3-phosphate + L-Glutamine <=> Pyridoxal phosphate + L-Glutamate + 3 H2O + Orthophosphate (R10089, EC 4.3.3.6). Catalysed by pyridoxal 5'-phosphate synthase pdxS subunit: pdxS (KP014_03665); pyridoxal 5'-phosphate synthase pdxT subunit: pdxT (KP014_03670).
- 2-Oxoadipate <=> Glutaryl-CoA. 2-Oxoadipate + CoA + NAD+ <=> Glutaryl-CoA + CO2 + NADH + H+ (R01933, EC 1.2.1.-). Catalysed by dihydrolipoyl dehydrogenase: lpdA; 2-oxoglutarate dehydrogenase E2 component (dihydrolipoamide succinyltransferase): odhB.
- Malonyl-[acyl-carrier protein] + Hexadecanoyl-[acp] <=> 3-Oxostearoyl-[acp]. Hexadecanoyl-[acp] + Malonyl-[acyl-carrier protein] <=> 3-Oxostearoyl-[acp] + Acyl-carrier protein + CO2 (R07762, EC 2.3.1.179). Catalysed by 3-oxoacyl-[acyl-carrier-protein] synthase II: fabF.
- 3-Oxostearoyl-[acp] <=> (3R)-3-Hydroxyoctadecanoyl-[acyl-carrier protein]. 3-Oxostearoyl-[acp] + NADPH + H+ <=> (3R)-3-Hydroxyoctadecanoyl-[acyl-carrier protein] + NADP+ (R07763, EC 1.1.1.100). Catalysed by 3-oxoacyl-[acyl-carrier protein] reductase: KP014_01750, KP014_02460, KP014_02630, KP014_05710, KP014_10910, KP014_11510, KP014_12875, KP014_14730, fabG, KP014_25850, KP014_27635.
- (3R)-3-Hydroxyoctadecanoyl-[acyl-carrier protein] <=> (2E)-Octadecenoyl-[acp]. (3R)-3-Hydroxyoctadecanoyl-[acyl-carrier protein] <=> (2E)-Octadecenoyl-[acp] + H2O (R07764, EC 2.3.1.-, 4.2.1.-). Catalysed by 3-hydroxyacyl-[acyl-carrier-protein] dehydratase: fabZ.
- (2E)-Octadecenoyl-[acp] <=> Octadecanoyl-[acyl-carrier protein]. (2E)-Octadecenoyl-[acp] + NADH + H+ <=> Octadecanoyl-[acyl-carrier protein] + NAD+ (R07765, EC 1.3.1.9). Catalysed by enoyl-[acyl-carrier protein] reductase I: fabI.
- Octanoic acid <=> [Lipoyl-carrier protein E2]-N6-octanoyl-L-lysine. ATP + Octanoic acid + Lipoyl-carrier protein E2 <=> [Lipoyl-carrier protein E2]-N6-octanoyl-L-lysine + AMP + Diphosphate (R12429, EC 6.3.1.20). Catalysed by lipoate---protein ligase: KP014_10125.
- Retinol <=> Retinal. Retinol + NAD+ <=> Retinal + NADH + H+ (R02124, EC 1.1.1.1). Catalysed by alcohol dehydrogenase: KP014_26905.
- CoA <=> Acyl-carrier protein. CoA + Apo-[acyl-carrier protein] <=> Adenosine 3',5'-bisphosphate + Acyl-carrier protein (R01625, EC 2.7.8.7, 2.7.8.-). Catalysed by holo-[acyl-carrier protein] synthase: acpS (KP014_06360); 4'-phosphopantetheinyl transferase: KP014_22700.
- Acetoacetyl-CoA <=> (S)-3-Hydroxybutanoyl-CoA. (S)-3-Hydroxybutanoyl-CoA + NADP+ <=> Acetoacetyl-CoA + NADPH + H+ (R01976, EC 1.1.1.157). Catalysed by 3-hydroxybutyryl-CoA dehydrogenase: KP014_22090.
- 3-Oxopropanoate <=> beta-Alanine. beta-Alanine + 2-Oxoglutarate <=> 3-Oxopropanoate + L-Glutamate (R00908, EC 2.6.1.55). Catalysed by taurine---2-oxoglutarate transaminase: KP014_14670.
- Propanoyl-CoA <=> Propanoyl phosphate. Propanoyl-CoA + Orthophosphate <=> Propanoyl phosphate + CoA (R00921, EC 2.3.1.8). Catalysed by putative phosphotransacetylase: KP014_19430.
- Propanoyl-CoA <=> Enzyme N6-(S-propyldihydrolipoyl)lysine. Propanoyl-CoA + Enzyme N6-(dihydrolipoyl)lysine <=> CoA + Enzyme N6-(S-propyldihydrolipoyl)lysine (R10998, EC 2.3.1.168). Catalysed by 2-oxoisovalerate dehydrogenase E2 component (dihydrolipoyl transacylase): KP014_22820.
- Fumarate <=> L-Aspartate. L-Aspartate <=> Fumarate + Ammonia (R00490, EC 4.3.1.1). Catalysed by aspartate ammonia-lyase: KP014_16770.
- L-Glutamate <=> L-Glutamine. L-Glutamine + H2O <=> L-Glutamate + Ammonia (R00256, EC 3.5.1.2, 6.3.5.5). Catalysed by carbamoyl-phosphate synthase large subunit: carB; carbamoyl-phosphate synthase small subunit: carA; phosphoribosylformylglycinamidine synthase subunit PurQ / glutaminase: purQ.
- 2-Oxoglutaramate <=> 2-Oxoglutarate. 2-Oxoglutaramate + H2O <=> 2-Oxoglutarate + Ammonia (R00269, EC 3.5.1.3). Catalysed by omega-amidase: KP014_05985.
- L-Glutamate <=> D-Glutamate (R00260, EC 5.1.1.3). Catalysed by glutamate racemase: racE (KP014_13400).
